AGORA 1.03 Campylobacter coli JV20: CoA synthesis
Organism: Campylobacter coli JV20
10 reactions and 8 genes.

- apoprotein + Coenzyme A -> acyl carrier protein + proton + adenosine 3,5-bismonophosphate(4-) in the cytosol. acyl-carrier protein synthase (EC 2.7.8.7), encoded by 864566.3.peg.1646.
- 3-methyl-2-oxobutanoate + Water + 5,10-Methylenetetrahydrofolate -> 2-Dehydropantoate + 5,6,7,8-Tetrahydrofolate in the cytosol. 3-methyl-2-oxobutanoate hydroxymethyltransferase (EC 2.1.2.11), encoded by 864566.3.peg.1225.
- 2-Dehydropantoate + proton + Nicotinamide adenine dinucleotide phosphate - reduced <-> Nicotinamide adenine dinucleotide phosphate + (R)-Pantoate in the cytosol. 2 dehydropantoate 2 reductase, encoded by 864566.3.peg.1542.
- beta-alanine + ATP + (R)-Pantoate -> AMP + proton + (R)-Pantothenate + Diphosphate in the cytosol. pantothenate synthase (EC 6.3.2.1), encoded by 864566.3.peg.1224.
- ATP + (R)-Pantothenate -> D-4-Phosphopantothenate + ADP + proton in the cytosol. Pantothenate Kinase (EC 2.7.1.33), encoded by 864566.3.peg.1324.
- D-4-Phosphopantothenate + ATP + L-cysteine -> N-((R)-4-Phosphopantothenoyl)-L-cysteine + AMP + proton + Diphosphate in the cytosol. Phosphopantothenate-Cysteine Ligase (EC 6.3.2, 6.3.2.5), encoded by 864566.3.peg.527.
- N-((R)-4-Phosphopantothenoyl)-L-cysteine + proton -> carbon dioxide + Pantetheine 4-phosphate in the cytosol. Phosphopantothenoylcysteine Decarboxylase (EC 4.1.1.36), encoded by 864566.3.peg.527.
- ATP + proton + Pantetheine 4-phosphate -> Dephospho-CoA + Diphosphate in the cytosol. Phosphopantetheine Adenylyltransferase (Ec 2.7.7.3), encoded by 864566.3.peg.585.
- ATP + Dephospho-CoA -> ADP + Coenzyme A + proton in the cytosol. Dephospho Coenzyme A Kinase (EC 2.7.1.24), encoded by 864566.3.peg.686.
- D-4-Phosphopantothenate + CTP + L-cysteine -> N-((R)-4-Phosphopantothenoyl)-L-cysteine + CMP + proton + Diphosphate in the cytosol. (R)-4-Phosphopantothenate:L-Cysteine Ligase Ec:6.3.2.5, encoded by 864566.3.peg.527.